# Biosynthesis of cofactors - Yersinia intermedia (part 1 of 2)
KEGG pathway yin01240
Organism: Yersinia intermedia (Prokaryotes > Bacteria > Enterobacteria > Yersinia)
Genes are placed on KEGG's reference pathway by orthology. The organism may not use every step.
Class: Pathway map

Heme biosynthesis, plants and bacteria, glutamate => heme (module M00121, complete in this genome)
(1) L-Glutamate => L-Glutamyl-tRNA(Glu). tRNA(Glu) + L-Glutamate + ATP <=> L-Glutamyl-tRNA(Glu) + Diphosphate + AMP (R05578, EC 6.1.1.17). Catalysed by glutamyl-tRNA synthetase: gltX (CH53_515).
(2) L-Glutamyl-tRNA(Glu) => (S)-4-Amino-5-oxopentanoate. L-Glutamyl-tRNA(Glu) + NADPH + H+ <=> (S)-4-Amino-5-oxopentanoate + tRNA(Glu) + NADP+ (R04109, EC 1.2.1.70). Catalysed by glutamyl-tRNA reductase: hemA (CH53_3763).
(3) (S)-4-Amino-5-oxopentanoate => 5-Aminolevulinate. 5-Aminolevulinate <=> (S)-4-Amino-5-oxopentanoate (R02272, EC 5.4.3.8). Catalysed by glutamate-1-semialdehyde 2,1-aminomutase: hemL (CH53_962).
(4) 5-Aminolevulinate => Porphobilinogen. 2 5-Aminolevulinate <=> Porphobilinogen + 2 H2O (R00036, EC 4.2.1.24). Catalysed by porphobilinogen synthase: CH53_2066.
(5) Porphobilinogen => Hydroxymethylbilane. 4 Porphobilinogen + H2O <=> Hydroxymethylbilane + 4 Ammonia (R00084, EC 2.5.1.61). Catalysed by hydroxymethylbilane synthase: hemC (CH53_1992).
(6) Hydroxymethylbilane => Uroporphyrinogen III. Hydroxymethylbilane <=> Uroporphyrinogen III + H2O (R03165, EC 4.2.1.75). Catalysed by uroporphyrinogen-III synthase: CH53_1991.
(7) Uroporphyrinogen III => Coproporphyrinogen III. Uroporphyrinogen III <=> Coproporphyrinogen III + 4 CO2 (R03197, EC 4.1.1.37). Catalysed by uroporphyrinogen decarboxylase: hemE (CH53_2105).
(8) Coproporphyrinogen III => Protoporphyrinogen IX. Coproporphyrinogen III + Oxygen <=> Protoporphyrinogen IX + 2 CO2 + 2 H2O (R03220, EC 1.3.3.3). Catalysed by coproporphyrinogen III oxidase: CH53_549. Alternatively: Coproporphyrinogen III + 2 S-Adenosyl-L-methionine <=> Protoporphyrinogen IX + 2 CO2 + 2 L-Methionine + 2 5'-Deoxyadenosine (R06895, EC 1.3.98.3). Catalysed by oxygen-independent coproporphyrinogen III oxidase: hemN (CH53_1806).
(9) Protoporphyrinogen IX => Protoporphyrin. Protoporphyrinogen IX + 3 Quinone <=> Protoporphyrin + 3 Hydroquinone (R09489, EC 1.3.5.3). Catalysed by menaquinone-dependent protoporphyrinogen oxidase: CH53_2075.
(10) Protoporphyrin => Heme. Protoporphyrin + Fe2+ <=> Heme + 2 H+ (R00310, EC 4.98.1.1). Catalysed by protoporphyrin/coproporphyrin ferrochelatase: hemH (CH53_2905).

Cobalamin biosynthesis, cobyrinate a,c-diamide => cobalamin (module M00122, complete in this genome)
(1) Cob(II)yrinate a,c diamide => Adenosyl cobyrinate a,c diamide. 2 ATP + 2 Cob(II)yrinate a,c diamide + [Reduced NADPH---hemoprotein reductase] <=> 2 Triphosphate + 2 Adenosyl cobyrinate a,c diamide + [Oxidized NADPH---hemoprotein reductase] (R12184, EC 2.5.1.17). Catalysed by cob(I)alamin adenosyltransferase: cobO (CH53_305), cobO (CH53_3904).
(2) Adenosyl cobyrinate a,c diamide => Adenosyl cobyrinate hexaamide. Adenosyl cobyrinate a,c diamide + 4 L-Glutamine + 4 ATP + 4 H2O <=> Adenosyl cobyrinate hexaamide + 4 L-Glutamate + 4 Orthophosphate + 4 ADP (R05225, EC 6.3.5.10). Catalysed by adenosylcobyric acid synthase: cobQ (CH53_3388).
(3) Adenosyl cobyrinate hexaamide => Adenosyl cobinamide. ATP + Adenosyl cobyrinate hexaamide + (R)-1-Aminopropan-2-ol <=> ADP + Orthophosphate + Adenosyl cobinamide (R07302, EC 6.3.1.10). Catalysed by adenosylcobinamide-phosphate synthase: cobD (CH53_3373).
(4) Adenosyl cobinamide => Adenosyl cobinamide phosphate. Adenosyl cobinamide + ATP <=> Adenosyl cobinamide phosphate + ADP (R05221, EC 2.7.1.156). Catalysed by adenosylcobinamide kinase / adenosylcobinamide-phosphate guanylyltransferase: cobU (CH53_3389). Alternatively: Adenosyl cobinamide + GTP <=> Adenosyl cobinamide phosphate + GDP (R06558, EC 2.7.1.156). Catalysed by adenosylcobinamide kinase / adenosylcobinamide-phosphate guanylyltransferase: cobU.
  Alternative to steps 3-4: Adenosyl cobyrinate hexaamide => Adenosyl cobinamide phosphate. Adenosyl cobyrinate hexaamide + D-1-Aminopropan-2-ol O-phosphate + ATP <=> Adenosyl cobinamide phosphate + ADP + Orthophosphate (R06529, EC 6.3.1.10). Catalysed by adenosylcobinamide-phosphate synthase: cobD.
(5) Adenosyl cobinamide phosphate => Adenosine-GDP-cobinamide. Adenosyl cobinamide phosphate + GTP <=> Adenosine-GDP-cobinamide + Diphosphate (R05222, EC 2.7.7.62). Catalysed by adenosylcobinamide kinase / adenosylcobinamide-phosphate guanylyltransferase: cobU.
(6) New starting compound: Dimethylbenzimidazole => N1-(5-Phospho-alpha-D-ribosyl)-5,6-dimethylbenzimidazole. Nicotinate D-ribonucleotide + Dimethylbenzimidazole <=> Nicotinate + N1-(5-Phospho-alpha-D-ribosyl)-5,6-dimethylbenzimidazole + H+ (R04148, EC 2.4.2.21). Catalysed by nicotinate-nucleotide--dimethylbenzimidazole phosphoribosyltransferase: cobT (CH53_3392).
(7) N1-(5-Phospho-alpha-D-ribosyl)-5,6-dimethylbenzimidazole => alpha-Ribazole. N1-(5-Phospho-alpha-D-ribosyl)-5,6-dimethylbenzimidazole + H2O <=> alpha-Ribazole + Orthophosphate (R04594, EC 3.1.3.73). Catalysed by alpha-ribazole phosphatase: cobC (CH53_3391).
(8) Adenosine-GDP-cobinamide + alpha-Ribazole => Cobamide coenzyme. Cobamide coenzyme + GMP <=> Adenosine-GDP-cobinamide + alpha-Ribazole (R05223, EC 2.7.8.26). Catalysed by adenosylcobinamide-GDP ribazoletransferase: cobS (CH53_3390).

Riboflavin biosynthesis, plants and bacteria, GTP => riboflavin/FMN/FAD (module M00125, complete in this genome)
(1) GTP => 2,5-Diamino-6-(5-phospho-D-ribosylamino)pyrimidin-4(3H)-one. GTP + 4 H2O <=> Formate + 2,5-Diamino-6-(5-phospho-D-ribosylamino)pyrimidin-4(3H)-one + 2 Orthophosphate (R00425, EC 3.5.4.25). Catalysed by GTP cyclohydrolase II: ribA (CH53_3912).
(2) 2,5-Diamino-6-(5-phospho-D-ribosylamino)pyrimidin-4(3H)-one => 5-Amino-6-(5'-phosphoribosylamino)uracil. 2,5-Diamino-6-(5-phospho-D-ribosylamino)pyrimidin-4(3H)-one + H2O <=> 5-Amino-6-(5'-phosphoribosylamino)uracil + Ammonia (R03459, EC 3.5.4.26). Catalysed by diaminohydroxyphosphoribosylaminopyrimidine deaminase / 5-amino-6-(5-phosphoribosylamino)uracil reductase: ribD (CH53_2838).
(3) 5-Amino-6-(5'-phosphoribosylamino)uracil => 5-Amino-6-(5'-phospho-D-ribitylamino)uracil. 5-Amino-6-(5'-phospho-D-ribitylamino)uracil + NADP+ <=> 5-Amino-6-(5'-phosphoribosylamino)uracil + NADPH + H+ (R03458, EC 1.1.1.193). Catalysed by diaminohydroxyphosphoribosylaminopyrimidine deaminase / 5-amino-6-(5-phosphoribosylamino)uracil reductase: ribD.
(4) 5-Amino-6-(5'-phospho-D-ribitylamino)uracil => 5-Amino-6-(1-D-ribitylamino)uracil. 5-Amino-6-(5'-phospho-D-ribitylamino)uracil + H2O <=> 5-Amino-6-(1-D-ribitylamino)uracil + Orthophosphate (R07280, EC 3.1.3.104). Catalysed by FMN hydrolase / 5-amino-6-(5-phospho-D-ribitylamino)uracil phosphatase: ybjI (CH53_3678); FMN hydrolase / 5-amino-6-(5-phospho-D-ribitylamino)uracil phosphatase: CH53_1999.
(5) New starting compound: D-Ribulose 5-phosphate => L-3,4-Dihydroxybutan-2-one 4-phosphate. D-Ribulose 5-phosphate <=> L-3,4-Dihydroxybutan-2-one 4-phosphate + Formate (R07281, EC 4.1.99.12). Catalysed by 3,4-dihydroxy 2-butanone 4-phosphate synthase: ribB (CH53_2339).
(6) 5-Amino-6-(1-D-ribitylamino)uracil + L-3,4-Dihydroxybutan-2-one 4-phosphate => 6,7-Dimethyl-8-(D-ribityl)lumazine. 5-Amino-6-(1-D-ribitylamino)uracil + L-3,4-Dihydroxybutan-2-one 4-phosphate <=> 6,7-Dimethyl-8-(D-ribityl)lumazine + 2 H2O + Orthophosphate (R04457, EC 2.5.1.78). Catalysed by 6,7-dimethyl-8-ribityllumazine synthase: ribH (CH53_2839).
(7) 6,7-Dimethyl-8-(D-ribityl)lumazine => Riboflavin. 2 6,7-Dimethyl-8-(D-ribityl)lumazine <=> Riboflavin + 5-Amino-6-(1-D-ribitylamino)uracil (R00066, EC 2.5.1.9). Catalysed by riboflavin synthase: ribE (CH53_4103).
(8) Riboflavin => FMN. ATP + Riboflavin <=> ADP + FMN (R00549, EC 2.7.1.26). Catalysed by riboflavin kinase / FMN adenylyltransferase: ribF (CH53_1072).
(9) FMN => FAD. ATP + FMN <=> Diphosphate + FAD (R00161, EC 2.7.7.2). Catalysed by riboflavin kinase / FMN adenylyltransferase: ribF.

Menaquinone biosynthesis, chorismate (+ polyprenyl-PP) => menaquinol (module M00116, complete in this genome)
(1) Chorismate <=> Isochorismate (R01717, EC 5.4.4.2). Catalysed by menaquinone-specific isochorismate synthase: menF (CH53_358).
(2) Isochorismate => 2-Succinyl-5-enolpyruvyl-6-hydroxy-3-cyclohexene-1-carboxylate. Isochorismate + 2-Oxoglutarate <=> 2-Succinyl-5-enolpyruvyl-6-hydroxy-3-cyclohexene-1-carboxylate + CO2 (R08165, EC 2.2.1.9). Catalysed by 2-succinyl-5-enolpyruvyl-6-hydroxy-3-cyclohexene-1-carboxylate synthase: menD (CH53_357).
(3) 2-Succinyl-5-enolpyruvyl-6-hydroxy-3-cyclohexene-1-carboxylate => (1R,6R)-6-Hydroxy-2-succinylcyclohexa-2,4-diene-1-carboxylate. 2-Succinyl-5-enolpyruvyl-6-hydroxy-3-cyclohexene-1-carboxylate <=> (1R,6R)-6-Hydroxy-2-succinylcyclohexa-2,4-diene-1-carboxylate + Pyruvate (R08166, EC 4.2.99.20). Catalysed by 2-succinyl-6-hydroxy-2,4-cyclohexadiene-1-carboxylate synthase: menH (CH53_356).
(4) (1R,6R)-6-Hydroxy-2-succinylcyclohexa-2,4-diene-1-carboxylate => 2-Succinylbenzoate. 2-Succinylbenzoate + H2O <=> (1R,6R)-6-Hydroxy-2-succinylcyclohexa-2,4-diene-1-carboxylate (R04031, EC 4.2.1.113). Catalysed by o-succinylbenzoate synthase: menC (CH53_354).
(5) 2-Succinylbenzoate => 2-Succinylbenzoyl-CoA. ATP + 2-Succinylbenzoate + CoA <=> AMP + Diphosphate + 2-Succinylbenzoyl-CoA (R04030, EC 6.2.1.26). Catalysed by o-succinylbenzoate---CoA ligase: menE (CH53_353).
(6) 2-Succinylbenzoyl-CoA => 1,4-Dihydroxy-2-naphthoyl-CoA. 2-Succinylbenzoyl-CoA <=> 1,4-Dihydroxy-2-naphthoyl-CoA + H2O (R07263, EC 4.1.3.36). Catalysed by naphthoate synthase: menB (CH53_355).
(7) 1,4-Dihydroxy-2-naphthoyl-CoA => 1,4-Dihydroxy-2-naphthoate. 1,4-Dihydroxy-2-naphthoyl-CoA + H2O <=> 1,4-Dihydroxy-2-naphthoate + CoA (R07262, EC 3.1.2.28). Catalysed by 1,4-dihydroxy-2-naphthoyl-CoA hydrolase: CH53_4117.
(8) 1,4-Dihydroxy-2-naphthoate + all-trans-Polyprenyl diphosphate => Demethylmenaquinol. all-trans-Polyprenyl diphosphate + 1,4-Dihydroxy-2-naphthoate <=> Demethylmenaquinol + Diphosphate + CO2 (R10757, EC 2.5.1.74). Catalysed by 1,4-dihydroxy-2-naphthoate polyprenyltransferase: menA (CH53_1899).
(9) Demethylmenaquinol => Menaquinol. Demethylmenaquinol + S-Adenosyl-L-methionine <=> Menaquinol + S-Adenosyl-L-homocysteine (R09736, EC 2.1.1.163). Catalysed by demethylmenaquinone methyltransferase / 2-methoxy-6-polyprenyl-1,4-benzoquinol methylase: ubiE (CH53_2059).

Ubiquinone biosynthesis, prokaryotes, chorismate (+ polyprenyl-PP) => ubiquinol (module M00117, complete in this genome)
(1) Chorismate <=> 4-Hydroxybenzoate. 4-Hydroxybenzoate + Pyruvate <=> Chorismate (R01302, EC 4.1.3.40). Catalysed by chorismate lyase: CH53_2147.
(2) 4-Hydroxybenzoate + all-trans-Polyprenyl diphosphate => 4-Hydroxy-3-polyprenylbenzoate. all-trans-Polyprenyl diphosphate + 4-Hydroxybenzoate <=> 4-Hydroxy-3-polyprenylbenzoate + Diphosphate (R05000, EC 2.5.1.39). Catalysed by 4-hydroxybenzoate polyprenyltransferase: ubiA (CH53_2148).
(3) 4-Hydroxy-3-polyprenylbenzoate => 2-Polyprenylphenol. 2-Polyprenylphenol + CO2 <=> 4-Hydroxy-3-polyprenylbenzoate (R04985, EC 4.1.1.98). Catalysed by 4-hydroxy-3-polyprenylbenzoate decarboxylase: CH53_2068; flavin prenyltransferase: CH53_405.
(4) 2-Polyprenylphenol => 2-Polyprenyl-6-hydroxyphenol. 2-Polyprenylphenol + NADPH + H+ + Oxygen <=> 2-Polyprenyl-6-hydroxyphenol + NADP+ + H2O (R08768, EC 1.14.13.240). Catalysed by 2-polyprenylphenol 6-hydroxylase: CH53_2619.
(5) 2-Polyprenyl-6-hydroxyphenol => 2-Polyprenyl-6-methoxyphenol. 2-Polyprenyl-6-hydroxyphenol + S-Adenosyl-L-methionine <=> 2-Polyprenyl-6-methoxyphenol + S-Adenosyl-L-homocysteine (R08769, EC 2.1.1.222). Catalysed by 2-polyprenyl-6-hydroxyphenyl methylase / 3-demethylubiquinone-9 3-methyltransferase: ubiG (CH53_340).
(6) 2-Polyprenyl-6-methoxyphenol => 2-Methoxy-6-all-trans-polyprenyl-1,4-benzoquinol. 2-Polyprenyl-6-methoxyphenol + Oxygen <=> 2-Methoxy-6-all-trans-polyprenyl-1,4-benzoquinol + H2O (R12658, EC 1.14.13.-). Catalysed by 2-octaprenyl-6-methoxyphenol hydroxylase: ubiH (CH53_2618).
(7) 2-Methoxy-6-all-trans-polyprenyl-1,4-benzoquinol => 5-Methoxy-2-methyl-3-(all-trans-polyprenyl)benzene-1,4-diol. S-Adenosyl-L-methionine + 2-Methoxy-6-all-trans-polyprenyl-1,4-benzoquinol <=> S-Adenosyl-L-homocysteine + 5-Methoxy-2-methyl-3-(all-trans-polyprenyl)benzene-1,4-diol (R09737, EC 2.1.1.201). Catalysed by demethylmenaquinone methyltransferase / 2-methoxy-6-polyprenyl-1,4-benzoquinol methylase: ubiE.
(8) 5-Methoxy-2-methyl-3-(all-trans-polyprenyl)benzene-1,4-diol => 3-Demethylubiquinol. 5-Methoxy-2-methyl-3-(all-trans-polyprenyl)benzene-1,4-diol + Reduced acceptor + Oxygen <=> 3-Demethylubiquinol + Acceptor + H2O (R12067, EC 1.14.99.60). Catalysed by 3-demethoxyubiquinol 3-hydroxylase: CH53_3083.
(9) 3-Demethylubiquinol => Ubiquinol. S-Adenosyl-L-methionine + 3-Demethylubiquinol <=> S-Adenosyl-L-homocysteine + Ubiquinol (R12657, EC 2.1.1.64). Catalysed by 2-polyprenyl-6-hydroxyphenyl methylase / 3-demethylubiquinone-9 3-methyltransferase: ubiG.

Tetrahydrofolate biosynthesis, GTP => THF (module M00126, complete in this genome)
(1) GTP => Formamidopyrimidine nucleoside triphosphate. GTP + H2O <=> Formamidopyrimidine nucleoside triphosphate (R00428, EC 3.5.4.16). Catalysed by GTP cyclohydrolase IA: folE (CH53_3267).
(2) Formamidopyrimidine nucleoside triphosphate => 2,5-Diaminopyrimidine nucleoside triphosphate. Formamidopyrimidine nucleoside triphosphate + H2O <=> 2,5-Diaminopyrimidine nucleoside triphosphate + Formate (R05046, EC 3.5.4.16). Catalysed by GTP cyclohydrolase IA: folE.
(3) 2,5-Diaminopyrimidine nucleoside triphosphate <=> 2,5-Diamino-6-(5'-triphosphoryl-3',4'-trihydroxy-2'-oxopentyl)-amino-4-oxopyrimidine (R05048, EC 3.5.4.16). Catalysed by GTP cyclohydrolase IA: folE.
(4) 2,5-Diamino-6-(5'-triphosphoryl-3',4'-trihydroxy-2'-oxopentyl)-amino-4-oxopyrimidine => 7,8-Dihydroneopterin 3'-triphosphate. 7,8-Dihydroneopterin 3'-triphosphate + H2O <=> 2,5-Diamino-6-(5'-triphosphoryl-3',4'-trihydroxy-2'-oxopentyl)-amino-4-oxopyrimidine (R04639, EC 3.5.4.16). Catalysed by GTP cyclohydrolase IA: folE.
(5) 7,8-Dihydroneopterin 3'-triphosphate => Dihydroneopterin phosphate. 7,8-Dihydroneopterin 3'-triphosphate + H2O <=> Dihydroneopterin phosphate + Diphosphate (R04638, EC 3.6.1.67). Catalysed by dihydroneopterin triphosphate diphosphatase: nudB (CH53_3798).
(6) Dihydroneopterin phosphate => 7,8-Dihydroneopterin. Reaction R04621. No gene is listed for this step.
  Alternative to steps 5-6: 7,8-Dihydroneopterin 3'-triphosphate => 7,8-Dihydroneopterin. 7,8-Dihydroneopterin 3'-triphosphate + 3 H2O <=> 7,8-Dihydroneopterin + 3 Orthophosphate (R04620, EC 3.1.3.1). Catalysed by alkaline phosphatase: CH53_4016.
(7) 7,8-Dihydroneopterin => 6-(Hydroxymethyl)-7,8-dihydropterin. 7,8-Dihydroneopterin <=> Glycolaldehyde + 6-(Hydroxymethyl)-7,8-dihydropterin (R03504, EC 4.1.2.25). Catalysed by 7,8-dihydroneopterin aldolase/epimerase/oxygenase: folB (CH53_2330).
(8) 6-(Hydroxymethyl)-7,8-dihydropterin => 6-Hydroxymethyl-7,8-dihydropterin diphosphate. ATP + 6-(Hydroxymethyl)-7,8-dihydropterin <=> AMP + 6-Hydroxymethyl-7,8-dihydropterin diphosphate (R03503, EC 2.7.6.3). Catalysed by 2-amino-4-hydroxy-6-hydroxymethyldihydropteridine diphosphokinase: folK (CH53_974).
(9) From the product of step 7: 6-(Hydroxymethyl)-7,8-dihydropterin => Dihydropteroate. 6-(Hydroxymethyl)-7,8-dihydropterin + 4-Aminobenzoate <=> Dihydropteroate + H2O (R03066, EC 2.5.1.15). Catalysed by dihydropteroate synthase: folP (CH53_1286).
(10) From the product of step 8: 6-Hydroxymethyl-7,8-dihydropterin diphosphate => Dihydropteroate. 6-Hydroxymethyl-7,8-dihydropterin diphosphate + 4-Aminobenzoate <=> Diphosphate + Dihydropteroate (R03067, EC 2.5.1.15). Catalysed by dihydropteroate synthase: folP.
(11) Dihydropteroate => Dihydrofolate. ATP + Dihydropteroate + L-Glutamate <=> ADP + Orthophosphate + Dihydrofolate (R02237, EC 6.3.2.12, 6.3.2.17). Catalysed by dihydrofolate synthase / folylpolyglutamate synthase: folC (CH53_409).
(12) Dihydrofolate <=> Tetrahydrofolate. Tetrahydrofolate + NAD+ <=> Dihydrofolate + NADH + H+ (R00936, EC 1.5.1.3). Catalysed by dihydrofolate reductase: folA (CH53_1061). Alternatively: Tetrahydrofolate + NADP+ <=> Dihydrofolate + NADPH + H+ (R00939, EC 1.5.1.3). Catalysed by dihydrofolate reductase: folA.

Thiamine biosynthesis, prokaryotes, AIR (+ DXP/tyrosine) => TMP/TPP (module M00127, complete in this genome)
(1) Sulfur-carrier protein => Adenylyl-[sulfur-carrier protein]. Sulfur-carrier protein + ATP <=> Adenylyl-[sulfur-carrier protein] + Diphosphate (R07459, EC 2.7.7.73). Catalysed by sulfur carrier protein ThiS adenylyltransferase: CH53_2100.
(2) Adenylyl-[sulfur-carrier protein] => Thiocarboxy-[sulfur-carrier protein]. [Enzyme]-S-sulfanylcysteine + Adenylyl-[sulfur-carrier protein] + Reduced acceptor <=> AMP + Thiocarboxy-[sulfur-carrier protein] + [Enzyme]-cysteine + Acceptor (R07461, EC 2.8.1.4). Catalysed by tRNA uracil 4-sulfurtransferase: thiI (CH53_2846).
(3) New starting compound: L-Tyrosine => Iminoglycine. L-Tyrosine + S-Adenosyl-L-methionine + Reduced acceptor <=> Iminoglycine + 4-Cresol + 5'-Deoxyadenosine + L-Methionine + Acceptor (R10246, EC 4.1.99.19). Catalysed by 2-iminoacetate synthase: thiH (CH53_2097).
(4) 1-Deoxy-D-xylulose 5-phosphate + Iminoglycine + Thiocarboxy-[sulfur-carrier protein] => 2-[(2R,5Z)-2-Carboxy-4-methylthiazol-5(2H)-ylidene]ethyl phosphate. 1-Deoxy-D-xylulose 5-phosphate + Iminoglycine + Thiocarboxy-[sulfur-carrier protein] <=> 2-[(2R,5Z)-2-Carboxy-4-methylthiazol-5(2H)-ylidene]ethyl phosphate + Sulfur-carrier protein + 2 H2O (R10247, EC 2.8.1.10). Catalysed by thiazole synthase: CH53_2098.
(5) 2-[(2R,5Z)-2-Carboxy-4-methylthiazol-5(2H)-ylidene]ethyl phosphate => 2-(2-Carboxy-4-methylthiazol-5-yl)ethyl phosphate. Reaction R09977. No gene is listed for this step.
(6) New starting compound: Aminoimidazole ribotide => 4-Amino-2-methyl-5-(phosphooxymethyl)pyrimidine. Aminoimidazole ribotide + S-Adenosyl-L-methionine <=> 4-Amino-2-methyl-5-(phosphooxymethyl)pyrimidine + 5'-Deoxyadenosine + L-Methionine + Formate + CO (R03472, EC 4.1.99.17). Catalysed by phosphomethylpyrimidine synthase: thiC (CH53_2102).
(7) 4-Amino-2-methyl-5-(phosphooxymethyl)pyrimidine => 4-Amino-5-hydroxymethyl-2-methylpyrimidine diphosphate. ATP + 4-Amino-2-methyl-5-(phosphooxymethyl)pyrimidine <=> ADP + 4-Amino-5-hydroxymethyl-2-methylpyrimidine diphosphate (R04509, EC 2.7.4.7). Catalysed by hydroxymethylpyrimidine/phosphomethylpyrimidine kinase: thiD (CH53_616).
(8) 4-Amino-5-hydroxymethyl-2-methylpyrimidine diphosphate + 2-(2-Carboxy-4-methylthiazol-5-yl)ethyl phosphate => Thiamin monophosphate. 4-Amino-5-hydroxymethyl-2-methylpyrimidine diphosphate + 2-(2-Carboxy-4-methylthiazol-5-yl)ethyl phosphate <=> Thiamin monophosphate + Diphosphate + CO2 (R10712, EC 2.5.1.3). Catalysed by thiamine-phosphate pyrophosphorylase: thiE (CH53_2101).
(9) Thiamin monophosphate => Thiamin diphosphate. ATP + Thiamin monophosphate <=> ADP + Thiamin diphosphate (R00617, EC 2.7.4.16). Catalysed by thiamine-monophosphate kinase: thiL (CH53_2841).

Siroheme biosynthesis, glutamyl-tRNA => siroheme (module M00846, complete in this genome)
(1) L-Glutamyl-tRNA(Glu) => (S)-4-Amino-5-oxopentanoate. Reaction R04109 (hemA), as in step 2 of module M00121.
(2) (S)-4-Amino-5-oxopentanoate => 5-Aminolevulinate. Reaction R02272 (hemL), as in step 3 of module M00121.
(3) 5-Aminolevulinate => Porphobilinogen. Reaction R00036 (CH53_2066), as in step 4 of module M00121.
(4) Porphobilinogen => Hydroxymethylbilane. Reaction R00084 (hemC), as in step 5 of module M00121.
(5) Hydroxymethylbilane => Uroporphyrinogen III. Reaction R03165 (CH53_1991), as in step 6 of module M00121.
(6) Uroporphyrinogen III => Precorrin 2. 2 S-Adenosyl-L-methionine + Uroporphyrinogen III <=> 2 S-Adenosyl-L-homocysteine + Precorrin 2 (R03194, EC 2.1.1.107). Catalysed by uroporphyrin-III C-methyltransferase / precorrin-2 dehydrogenase / sirohydrochlorin ferrochelatase: cysG (CH53_1536), cobA (CH53_939); uroporphyrin-III C-methyltransferase: cobA (CH53_308), cobA (CH53_3349); uroporphyrin-III C-methyltransferase: CH53_1990.
(7) Precorrin 2 => Sirohydrochlorin. Precorrin 2 + NAD+ <=> Sirohydrochlorin + NADH + H+ (R03947, EC 1.3.1.76). Catalysed by uroporphyrin-III C-methyltransferase / precorrin-2 dehydrogenase / sirohydrochlorin ferrochelatase: cysG, cobA.
(8) Sirohydrochlorin => Siroheme. Siroheme + 2 H+ <=> Fe2+ + Sirohydrochlorin (R02864, EC 4.99.1.4). Catalysed by uroporphyrin-III C-methyltransferase / precorrin-2 dehydrogenase / sirohydrochlorin ferrochelatase: cysG, cobA.

Ubiquinone biosynthesis, O2-independent, prokaryotes, chorismate (+ polyprenyl-PP) => ubiquinol (module M00989, complete in this genome)
(1) Chorismate <=> 4-Hydroxybenzoate. Reaction R01302 (CH53_2147), as in step 1 of module M00117.
(2) 4-Hydroxybenzoate + all-trans-Polyprenyl diphosphate => 4-Hydroxy-3-polyprenylbenzoate. Reaction R05000 (ubiA), as in step 2 of module M00117.
(3) 4-Hydroxy-3-polyprenylbenzoate => 2-Polyprenylphenol. Reaction R04985 (CH53_2068, CH53_405), as in step 3 of module M00117.
(4) 2-Polyprenylphenol => 2-Polyprenyl-6-hydroxyphenol. 2-Polyprenylphenol + Prephenate + Acceptor <=> 2-Polyprenyl-6-hydroxyphenol + Phenylpyruvate + CO2 + Reduced acceptor (R13439, EC 1.97.1.15). Catalysed by 2-(all-trans-polyprenyl)phenol 6-hydroxylase (prephenate) UbiU: CH53_1270; 2-(all-trans-polyprenyl)phenol 6-hydroxylase (prephenate) UbiV: CH53_1271.
(5) 2-Polyprenyl-6-hydroxyphenol => 2-Polyprenyl-6-methoxyphenol. Reaction R08769 (ubiG), as in step 5 of module M00117.
(6) 2-Polyprenyl-6-methoxyphenol => 2-Methoxy-6-all-trans-polyprenyl-1,4-benzoquinol. 2-Polyprenyl-6-methoxyphenol + Prephenate + Acceptor <=> 2-Methoxy-6-all-trans-polyprenyl-1,4-benzoquinol + Phenylpyruvate + CO2 + Reduced acceptor (R13440, EC 1.97.1.15). Catalysed by 2-(all-trans-polyprenyl)phenol 6-hydroxylase (prephenate) UbiU: CH53_1270; 2-(all-trans-polyprenyl)phenol 6-hydroxylase (prephenate) UbiV: CH53_1271.
(7) 2-Methoxy-6-all-trans-polyprenyl-1,4-benzoquinol => 5-Methoxy-2-methyl-3-(all-trans-polyprenyl)benzene-1,4-diol. Reaction R09737 (ubiE), as in step 7 of module M00117.
(8) 5-Methoxy-2-methyl-3-(all-trans-polyprenyl)benzene-1,4-diol => 3-Demethylubiquinol. 5-Methoxy-2-methyl-3-(all-trans-polyprenyl)benzene-1,4-diol + Prephenate + Acceptor <=> 3-Demethylubiquinol + Phenylpyruvate + CO2 + Reduced acceptor (R13441, EC 1.97.1.15). Catalysed by 2-(all-trans-polyprenyl)phenol 6-hydroxylase (prephenate) UbiU: CH53_1270; 2-(all-trans-polyprenyl)phenol 6-hydroxylase (prephenate) UbiV: CH53_1271.
(9) 3-Demethylubiquinol => Ubiquinol. Reaction R12657 (ubiG), as in step 9 of module M00117.

Pyridoxal phosphate biosynthesis, erythrose-4P => pyridoxal-P (module M00124, complete in this genome)
(1) D-Erythrose 4-phosphate <=> 4-Phospho-D-erythronate. D-Erythrose 4-phosphate + NAD+ + H2O <=> 4-Phospho-D-erythronate + NADH + H+ (R01825, EC 1.2.1.72). Catalysed by D-erythrose 4-phosphate dehydrogenase: epd (CH53_2605).
(2) 4-Phospho-D-erythronate <=> 2-Oxo-3-hydroxy-4-phosphobutanoate. 4-Phospho-D-erythronate + NAD+ <=> 2-Oxo-3-hydroxy-4-phosphobutanoate + NADH + H+ (R04210, EC 1.1.1.290). Catalysed by erythronate-4-phosphate dehydrogenase: pdxB (CH53_414).
(3) 2-Oxo-3-hydroxy-4-phosphobutanoate <=> O-Phospho-4-hydroxy-L-threonine. O-Phospho-4-hydroxy-L-threonine + 2-Oxoglutarate <=> 2-Oxo-3-hydroxy-4-phosphobutanoate + L-Glutamate (R05085, EC 2.6.1.52). Catalysed by phosphoserine aminotransferase: serC (CH53_157).
(4) O-Phospho-4-hydroxy-L-threonine => 2-Amino-3-oxo-4-phosphonooxybutyrate. O-Phospho-4-hydroxy-L-threonine + NAD+ <=> 2-Amino-3-oxo-4-phosphonooxybutyrate + NADH + H+ (R05681, EC 1.1.1.262). Catalysed by 4-hydroxythreonine-4-phosphate dehydrogenase: pdxA (CH53_1057).
(5) 2-Amino-3-oxo-4-phosphonooxybutyrate => 3-Amino-2-oxopropyl phosphate. 2-Amino-3-oxo-4-phosphonooxybutyrate <=> 3-Amino-2-oxopropyl phosphate + CO2 (R07406, EC 1.1.1.262). Catalysed by 4-hydroxythreonine-4-phosphate dehydrogenase: pdxA.
(6) 3-Amino-2-oxopropyl phosphate => Pyridoxine phosphate. 3-Amino-2-oxopropyl phosphate + 1-Deoxy-D-xylulose 5-phosphate <=> Pyridoxine phosphate + Orthophosphate + 2 H2O (R05838, EC 2.6.99.2). Catalysed by pyridoxine 5-phosphate synthase: pdxJ (CH53_677).
(7) Pyridoxine phosphate => Pyridoxal phosphate. Pyridoxine phosphate + Oxygen <=> Hydrogen peroxide + Pyridoxal phosphate (R00278, EC 1.4.3.5). Catalysed by pyridoxamine 5'-phosphate oxidase: pdxH (CH53_4080).

De novo pyrimidine biosynthesis, glutamine (+ PRPP) => UMP (module M00051, complete in this genome)
(1) L-Glutamine => Carbamoyl phosphate. 2 ATP + L-Glutamine + HCO3- + H2O <=> 2 ADP + Orthophosphate + L-Glutamate + Carbamoyl phosphate (R00575, EC 6.3.5.5). Catalysed by carbamoyl-phosphate synthase large subunit: carB (CH53_1065); carbamoyl-phosphate synthase small subunit: carA (CH53_1066).
(2) Carbamoyl phosphate => N-Carbamoyl-L-aspartate. Carbamoyl phosphate + L-Aspartate <=> Orthophosphate + N-Carbamoyl-L-aspartate (R01397, EC 2.1.3.2). Catalysed by aspartate carbamoyltransferase catalytic subunit: pyrB (CH53_2237); aspartate carbamoyltransferase regulatory subunit: pyrI (CH53_2236).
(3) N-Carbamoyl-L-aspartate => (S)-Dihydroorotate. (S)-Dihydroorotate + H2O <=> N-Carbamoyl-L-aspartate (R01993, EC 3.5.2.3). Catalysed by dihydroorotase: pyrC (CH53_16), CH53_2224.
(4) (S)-Dihydroorotate => Orotate. (S)-Dihydroorotate + Quinone <=> Orotate + Hydroquinone (R01868, EC 1.3.5.2). Catalysed by dihydroorotate dehydrogenase: pyrD (CH53_128).
(5) Orotate + 5-Phospho-alpha-D-ribose 1-diphosphate => Orotidine 5'-phosphate. Orotidine 5'-phosphate + Diphosphate <=> Orotate + 5-Phospho-alpha-D-ribose 1-diphosphate (R01870, EC 2.4.2.10). Catalysed by orotate phosphoribosyltransferase: pyrE (CH53_1853).
(6) Orotidine 5'-phosphate => UMP. Orotidine 5'-phosphate <=> UMP + CO2 (R00965, EC 4.1.1.23). Catalysed by orotidine-5'-phosphate decarboxylase: pyrF (CH53_3918).

Pyrimidine ribonucleotide biosynthesis, UMP => UDP/UTP,CDP/CTP (module M00052, complete in this genome)
(1) UMP <=> UDP. ATP + UMP <=> ADP + UDP (R00158, EC 2.7.4.22). Catalysed by uridylate kinase: pyrH (CH53_2722).
(2) UDP <=> UTP. ATP + UDP <=> ADP + UTP (R00156, EC 2.7.4.6). Catalysed by nucleoside-diphosphate kinase: ndk (CH53_633).
